One subsystem of iECD_1391 (pascalaldo/bigg_models_data), a genome-scale metabolic model of an organism or community that the file does not name: 23 reactions and 24 genes.

1. 3-deoxy-D-arabino-heptulosonate 7-phosphate synthetase, EC 2.5.1.54
   H2O + Phosphoenolpyruvate + D-Erythrose 4-phosphate -> 2-Dehydro-3-deoxy-D-arabino-heptonate 7-phosphate + Phosphate  (cytosol)
   Genes: ECD_02490 or ECD_00707 or ECD_01673

2. 3-dehydroquinate synthase, EC 4.2.3.4
   2-Dehydro-3-deoxy-D-arabino-heptonate 7-phosphate -> 3-Dehydroquinate + Phosphate  (cytosol)
   Genes: ECD_03241

3. 3-dehydroquinate dehydratase, irreversible, EC 4.2.1.10
   3-Dehydroquinate -> H2O + 3-Dehydroshikimate  (cytosol)
   Genes: ECD_01662

4. shikimate dehydrogenase, EC 1.1.1.25, 1.1.1.282
   H+ + 3-Dehydroshikimate + NADPH <-> NADP+ + Shikimate  (cytosol)
   Genes: ECD_01661 or ECD_03132

5. shikimate kinase, EC 2.7.1.71
   Shikimate + ATP -> H+ + ADP + Shikimate 5-phosphate  (cytosol)
   Genes: ECD_03242 or ECD_00335

6. 3-phosphoshikimate 1-carboxyvinyltransferase, EC 2.5.1.19
   Phosphoenolpyruvate + Shikimate 5-phosphate <-> 5-O-(1-Carboxyvinyl)-3-phosphoshikimate + Phosphate  (cytosol)
   Genes: ECD_00912

7. chorismate synthase, EC 4.2.3.5
   5-O-(1-Carboxyvinyl)-3-phosphoshikimate -> chorismate + Phosphate  (cytosol)
   Genes: ECD_02254

8. anthranilate synthase, EC 4.1.3.27
   L-Glutamine + chorismate -> L-Glutamate + H+ + Anthranilate + Pyruvate  (cytosol)
   Genes: ECD_01237 and ECD_01238

9. acetyl-CoA:anthranilate acetyltransferase
   Acetyl-CoA + Anthranilate -> CoA + N-Acetylanthranilate  (cytosol)
   Genes: ECD_01421

10. anthranilate phosphoribosyltransferase, EC 2.4.2.18
   5-Phospho-alpha-D-ribose 1-diphosphate + Anthranilate -> Diphosphate + N-(5-Phospho-D-ribosyl)anthranilate  (cytosol)
   Genes: ECD_01237

11. phosphoribosylanthranilate isomerase (irreversible), EC 5.3.1.24
   N-(5-Phospho-D-ribosyl)anthranilate -> 1-(2-Carboxyphenylamino)-1-deoxy-D-ribulose 5-phosphate  (cytosol)
   Genes: ECD_01236

12. indole-3-glycerol-phosphate synthase, EC 4.1.1.48
   H+ + 1-(2-Carboxyphenylamino)-1-deoxy-D-ribulose 5-phosphate -> H2O + CO2 + C'-(3-Indolyl)-glycerol 3-phosphate  (cytosol)
   Genes: ECD_01236

13. tryptophan synthase (indoleglycerol phosphate), EC 4.2.1.20
   L-Serine + C'-(3-Indolyl)-glycerol 3-phosphate -> Glyceraldehyde 3-phosphate + H2O + L-Tryptophan  (cytosol)
   Genes: ECD_01234 and ECD_01235

14. Tryptophanase (L-tryptophan), EC 4.1.99.1
   L-Tryptophan + H2O <-> Pyruvate + Ammonium + Indole  (cytosol)
   Genes: ECD_03592

15. tryptophan synthase (indole), EC 4.2.1.122, 4.2.1.20
   Indole + L-Serine -> H2O + L-Tryptophan  (cytosol)
   Genes: ECD_01234 and ECD_01235

16. tryptophan synthase (indoleglycerol phosphate), EC 4.1.2.8, 4.2.1.20
   C'-(3-Indolyl)-glycerol 3-phosphate -> Indole + Glyceraldehyde 3-phosphate  (cytosol)
   Genes: ECD_01234 and ECD_01235

17. phenylalanine transaminase, EC 2.6.1.1, 2.6.1.5, 2.6.1.57
   L-Phenylalanine + 2-Oxoglutarate <-> L-Glutamate + Phenylpyruvate  (cytosol)
   Genes: ECD_03926 or ECD_00932 or ECD_03648

18. tyrosine transaminase, EC 2.6.1.1, 2.6.1.5, 2.6.1.57
   2-Oxoglutarate + L-Tyrosine <-> 3-(4-Hydroxyphenyl)pyruvate + L-Glutamate  (cytosol)
   Genes: ECD_03926 or ECD_00932

19. chorismate mutase, EC 5.4.99.5
   chorismate -> Prephenate  (cytosol)
   Genes: ECD_02488 or ECD_02489

20. prephenate dehydrogenase, EC 1.3.1.12
   Prephenate + NAD+ -> NADH + CO2 + 3-(4-Hydroxyphenyl)pyruvate  (cytosol)
   Genes: ECD_02489

21. prephenate dehydratase, EC 4.2.1.51, 4.2.1.91
   Prephenate + H+ -> H2O + Phenylpyruvate + CO2  (cytosol)
   Genes: ECD_02488

22. Quinate dehydrogenase, EC 1.1.1.24, 1.1.1.282
   NAD+ + Quinate <-> NADH + 2 H+ + 3-Dehydroquinate  (cytosol)
   Genes: ECD_01661

23. phospho-L-tyrosine phosphatase (periplasmic)
   Phosphotyrosine + H2O -> L-Tyrosine + Phosphate  (periplasm)
   Genes: ECD_03927

Subsystem: Tyrosine, Tryptophan, and Phenylalanine Metabolism